Transport, extracellular in Bacillus cereus VD156 (part 2 of 2)
Subsystem of AGORA2 Bacillus cereus VD156, a genome-scale metabolic model of Bacillus cereus VD156, version 2.01. It holds 191 reactions and 237 genes.

- ATP [cytosol] + Glycyl-L-methionine [extracellular space] + H2O [cytosol] -> ADP [cytosol] + Glycyl-L-methionine [cytosol] + H+ [cytosol] + phosphate [cytosol]. Glycyl-L-methionine transport via ABC system, encoded by (IK7_RS27070 or IK7_RS22525 or IK7_RS23425) or (IK7_RS26500 or IK7_RS27060 or IK7_RS22535 or IK7_RS23415 or IK7_RS17270) or (IK7_RS23420 or IK7_RS27065 or IK7_RS22530) or (IK7_RS10585 or IK7_RS22545 or IK7_RS23405 or IK7_RS26665 or IK7_RS22515 or IK7_RS19210 or IK7_RS10590 or IK7_RS10580 or IK7_RS27050 or IK7_RS23255 or IK7_RS14270 or IK7_RS23260 or IK7_RS14440 or IK7_RS18425 or IK7_RS28640). MetaNetX MNXR66730.
- ATP [cytosol] + Glycylphenylalanine [extracellular space] + H2O [cytosol] -> ADP [cytosol] + Glycylphenylalanine [cytosol] + H+ [cytosol] + phosphate [cytosol]. Glycyl-L-phenylalanine transport via ABC system, encoded by (IK7_RS23425 or IK7_RS27070 or IK7_RS22525) or (IK7_RS26500 or IK7_RS22535 or IK7_RS27060 or IK7_RS17270 or IK7_RS23415) or (IK7_RS23420 or IK7_RS27065 or IK7_RS22530) or (IK7_RS22515 or IK7_RS22545 or IK7_RS10585 or IK7_RS26665 or IK7_RS23405 or IK7_RS14440 or IK7_RS23260 or IK7_RS14270 or IK7_RS18425 or IK7_RS28640 or IK7_RS10580 or IK7_RS10590 or IK7_RS19210 or IK7_RS23255 or IK7_RS27050). MetaNetX MNXR29610.
- ATP [cytosol] + Glycylproline [extracellular space] + H2O [cytosol] -> ADP [cytosol] + Glycylproline [cytosol] + H+ [cytosol] + phosphate [cytosol]. Glycyl-L-proline transport via ABC system, encoded by (IK7_RS22525 or IK7_RS27070 or IK7_RS23425) or (IK7_RS26500 or IK7_RS27060 or IK7_RS22535 or IK7_RS17270 or IK7_RS23415) or (IK7_RS23420 or IK7_RS27065 or IK7_RS22530) or (IK7_RS22515 or IK7_RS26665 or IK7_RS23405 or IK7_RS22545 or IK7_RS10585 or IK7_RS28640 or IK7_RS23260 or IK7_RS18425 or IK7_RS14270 or IK7_RS14440 or IK7_RS23255 or IK7_RS27050 or IK7_RS10590 or IK7_RS19210 or IK7_RS10580). MetaNetX MNXR27780.
- ATP [cytosol] + Glycyl-L-tyrosine [extracellular space] + H2O [cytosol] -> ADP [cytosol] + Glycyl-L-tyrosine [cytosol] + H+ [cytosol] + phosphate [cytosol]. Glycyl-L-tyrosine transport via ABC system, encoded by (IK7_RS22525 or IK7_RS27070 or IK7_RS23425) or (IK7_RS27060 or IK7_RS22535 or IK7_RS23415 or IK7_RS17270 or IK7_RS26500) or (IK7_RS23420 or IK7_RS27065 or IK7_RS22530) or (IK7_RS22515 or IK7_RS26665 or IK7_RS23405 or IK7_RS10585 or IK7_RS22545 or IK7_RS28640 or IK7_RS23260 or IK7_RS18425 or IK7_RS14270 or IK7_RS14440 or IK7_RS23255 or IK7_RS27050 or IK7_RS10580 or IK7_RS19210 or IK7_RS10590). MetaNetX MNXR29611.
- H2O [extracellular space] <-> H2O [cytosol]. H2O Transport via Diffusion, no gene assigned. MetaNetX MNXR98641.
- Hydrogen sulfide [extracellular space] <-> Hydrogen sulfide [cytosol]. h2s transport (diffusion), no gene assigned. MetaNetX MNXR31666.
- ATP [cytosol] + H2O [cytosol] + Protoheme [extracellular space] -> ADP [cytosol] + H+ [cytosol] + Protoheme [cytosol] + phosphate [cytosol]. Heme transport via ABC system (EC 3.6.3.41), no gene assigned. MetaNetX MNXR76153.
- ATP [cytosol] + H2O [cytosol] + hexanesulfonate [extracellular space] -> ADP [cytosol] + H+ [cytosol] + hexanesulfonate [cytosol] + phosphate [cytosol]. hexanesulfonate transport via ABC system, encoded by unknown gene and IK7_RS14105 and IK7_RS14110. MetaNetX MNXR79916.
- ATP [cytosol] + H2O [cytosol] + Hg2+ [cytosol] -> ADP [cytosol] + H+ [cytosol] + Hg2+ [extracellular space] + phosphate [cytosol]. Mercury (Hg+2) ABC transporter, encoded by IK7_RS24675 or IK7_RS09850. MetaNetX MNXR2956.
- H+ [extracellular space] + L-histidine [extracellular space] <-> H+ [cytosol] + L-histidine [cytosol]. L-histidine reversible transport via proton symport, no gene assigned. MetaNetX MNXR2972.
- Hypoxanthine [extracellular space] <-> Hypoxanthine [cytosol]. Hypoxanthine Transport, encoded by IK7_RS25850 or IK7_RS26260. MetaNetX MNXR100749.
- ATP [cytosol] + H2O [cytosol] + L-isoleucine [extracellular space] -> ADP [cytosol] + H+ [cytosol] + L-isoleucine [cytosol] + phosphate [cytosol]. L-isoleucine transport via ABC system, encoded by 1053239.3.3801_26.peg or 1053239.3.3802_23.peg or 1053239.3.3803_24.peg or 1053239.3.3804_25.peg or 1053239.3.3805_22.peg. MetaNetX MNXR3094.
- H+ [extracellular space] + L-isoleucine [extracellular space] <-> H+ [cytosol] + L-isoleucine [cytosol]. L-isoleucine reversible transport via proton symport, encoded by IK7_RS21290 or IK7_RS19010 or IK7_RS26505 or IK7_RS25830 or IK7_RS16160 or IK7_RS18310 or IK7_RS05165. MetaNetX MNXR3095.
- L-isoleucine [extracellular space] + Sodium [extracellular space] -> L-isoleucine [cytosol] + Sodium [cytosol]. Transport of L-Isoleucine  via Sodium Symport, encoded by 1053239.3.1006_27.peg or 1053239.3.3243_27.peg or 1053239.3.3681_27.peg or 1053239.3.3821_27.peg or 1053239.3.4286_27.peg or 1053239.3.5147_27.peg or 1053239.3.5261_27.peg. MetaNetX MNXR100823.
- ATP [cytosol] + H2O [cytosol] + Isethionic acid [extracellular space] -> ADP [cytosol] + H+ [cytosol] + Isethionic acid [cytosol] + phosphate [cytosol]. isethionate transport via ABC system, encoded by unknown gene and IK7_RS14105 and IK7_RS14110. MetaNetX MNXR3136.
- Isoniazid [extracellular space] <-> Isoniazid [cytosol]. Isoniazid permease, no gene assigned.
- L-cysteate(1-) [extracellular space] + ATP [cytosol] + H2O [cytosol] -> L-cysteate(1-) [cytosol] + ADP [cytosol] + H+ [cytosol] + phosphate [cytosol]. L-cysteate transport via ABC system, encoded by IK7_RS14105 and IK7_RS14110 and unknown gene. MetaNetX MNXR27800.
- ATP [cytosol] + H2O [cytosol] + L-leucine [extracellular space] -> ADP [cytosol] + H+ [cytosol] + L-leucine [cytosol] + phosphate [cytosol]. L-leucine transport via ABC system, encoded by 1053239.3.3801_26.peg or 1053239.3.3802_23.peg or 1053239.3.3803_24.peg or 1053239.3.3804_25.peg or 1053239.3.3805_22.peg. MetaNetX MNXR3222.
- H+ [extracellular space] + L-leucine [extracellular space] <-> H+ [cytosol] + L-leucine [cytosol]. L-leucine reversible transport via proton symport, encoded by IK7_RS05165 or IK7_RS21290 or IK7_RS19010 or IK7_RS26505 or IK7_RS16160 or IK7_RS25830 or IK7_RS18310. MetaNetX MNXR3223.
- L-leucine [extracellular space] + Sodium [extracellular space] -> L-leucine [cytosol] + Sodium [cytosol]. Transport of L-Leucine via Sodium Symport, encoded by 1053239.3.1006_27.peg or 1053239.3.3243_27.peg or 1053239.3.3681_27.peg or 1053239.3.3821_27.peg or 1053239.3.4286_27.peg or 1053239.3.5147_27.peg or 1053239.3.5261_27.peg. MetaNetX MNXR101056.
- H+ [extracellular space] + L-lysine [cytosol] -> H+ [cytosol] + L-lysine [extracellular space]. L-lysine transport out via proton antiport (cytoplasm to extracellular), encoded by IK7_RS20475 or IK7_RS18640 or IK7_RS16520.
- H+ [extracellular space] + L-lactate [extracellular space] <-> H+ [cytosol] + L-lactate [cytosol]. L-Lactate Reversible Transport via Proton Symport, encoded by IK7_RS22230 or IK7_RS01785 or WP_000109096.1 or IK7_RS25460 or WP_001099332.1. MetaNetX MNXR101277.
- ATP [cytosol] + H2O [cytosol] + Maltohexaose [extracellular space] -> ADP [cytosol] + H+ [cytosol] + Maltohexaose [cytosol] + phosphate [cytosol]. maltohexaose transport via ABC system, encoded by IK7_RS08170 or IK7_RS08175 or IK7_RS08150 or IK7_RS08165. MetaNetX MNXR55687.
- ATP [cytosol] + H2O [cytosol] + maltotriose [extracellular space] -> ADP [cytosol] + H+ [cytosol] + maltotriose [cytosol] + phosphate [cytosol]. Maltotriose transport via ABC system (EC 3.6.3), encoded by IK7_RS08170 and IK7_RS08175 and IK7_RS08150 and IK7_RS08165. MetaNetX MNXR55689.
- ATP [cytosol] + H2O [cytosol] + Maltose [extracellular space] -> ADP [cytosol] + H+ [cytosol] + Maltose [cytosol] + phosphate [cytosol]. maltose transport via ABC system (EC 3.6.3.19), encoded by IK7_RS08150 or (IK7_RS08175 and IK7_RS08170 and IK7_RS08165). MetaNetX MNXR3403.
- Maltose [extracellular space] + Phosphoenolpyruvate [cytosol] -> Maltose 6-phosphate [cytosol] + Pyruvate [cytosol]. maltose transport via PEP:Pyr PTS, encoded by unknown gene and IK7_RS24485 and IK7_RS24485 and IK7_RS07980. MetaNetX MNXR3404.
- methanol [extracellular space] <-> methanol [cytosol]. Methanol Diffusion, no gene assigned. MetaNetX MNXR101464.
- ATP [cytosol] + H2O [cytosol] + L-methionyl-L-alanine [extracellular space] -> ADP [cytosol] + H+ [cytosol] + L-methionyl-L-alanine [cytosol] + phosphate [cytosol]. L-methionyl-L-alanine transport via ABC system, encoded by (IK7_RS23425 or IK7_RS27070 or IK7_RS22525) or (IK7_RS27060 or IK7_RS22535 or IK7_RS23415 or IK7_RS17270 or IK7_RS26500) or (IK7_RS27065 or IK7_RS22530 or IK7_RS23420) or (IK7_RS22515 or IK7_RS10585 or IK7_RS22545 or IK7_RS26665 or IK7_RS23405 or IK7_RS23260 or IK7_RS18425 or IK7_RS14270 or IK7_RS14440 or IK7_RS28640 or IK7_RS19210 or IK7_RS10590 or IK7_RS10580 or IK7_RS27050 or IK7_RS23255). MetaNetX MNXR79907.
- ATP [cytosol] + H2O [cytosol] + D-Methionine [extracellular space] -> ADP [cytosol] + H+ [cytosol] + D-Methionine [cytosol] + phosphate [cytosol]. D-methionine transport via ABC system, encoded by (WP_000722399.1 or IK7_RS02870 or IK7_RS23900 or WP_000735087.1 or IK7_RS02865 or IK7_RS23195 or WP_000721592.1) and (IK7_RS02860 or IK7_RS23895 or IK7_RS23185) and unknown gene. MetaNetX MNXR3489.
- ATP [cytosol] + H2O [cytosol] + L-Methionine Sulfoxide [extracellular space] -> ADP [cytosol] + H+ [cytosol] + L-Methionine Sulfoxide [cytosol] + phosphate [cytosol]. L-methionine S-oxide transport via ABC system, encoded by (WP_000721592.1 or IK7_RS23195 or WP_000735087.1 or IK7_RS02865 or WP_000722399.1 or IK7_RS23900 or IK7_RS02870) and (IK7_RS02860 or IK7_RS23185 or IK7_RS23895) and unknown gene. MetaNetX MNXR3496.
- ATP [cytosol] + H2O [cytosol] + L-methionine-R-sulfoxide [extracellular space] -> ADP [cytosol] + H+ [cytosol] + L-methionine-R-sulfoxide [cytosol] + phosphate [cytosol]. L-methionine R-oxide transport via ABC system, encoded by unknown gene and (WP_000735087.1 or IK7_RS02865 or IK7_RS23195 or WP_000721592.1 or WP_000722399.1 or IK7_RS02870 or IK7_RS23900) and (IK7_RS23895 or IK7_RS23185 or IK7_RS02860). MetaNetX MNXR27805.
- ATP [cytosol] + H2O [cytosol] + L-methionine [extracellular space] -> ADP [cytosol] + H+ [cytosol] + L-methionine [cytosol] + phosphate [cytosol]. L-methionine transport via ABC system, encoded by 1053239.3.3106_28.peg or 1053239.3.3107_27.peg or 1053239.3.3108_26.peg or 1053239.3.4646_24.peg or 1053239.3.4647_23.peg or 1053239.3.4648_25.peg or 1053239.3.4771_23.peg or 1053239.3.4772_24.peg or 1053239.3.4773_25.peg or 1053239.3.567_23.peg or 1053239.3.568_24.peg or 1053239.3.569_25.peg or 1053239.3.570_25.peg. MetaNetX MNXR3503.
- H+ [extracellular space] + L-methionine [extracellular space] <-> H+ [cytosol] + L-methionine [cytosol]. L-methionine reversible transport via proton symport, encoded by 1053239.3.4293.peg.
- Menaquinone 8 [cytosol] <-> Menaquinone 8 [extracellular space]. Menaquinone Secretion/ Uptake (Menaquinone 8), no gene assigned.
- D-Mannitol [extracellular space] + Phosphoenolpyruvate [cytosol] -> D-Mannitol 1-phosphate [cytosol] + Pyruvate [cytosol]. mannitol transport via PEP:Pyr PTS, encoded by unknown genes and IK7_RS07980 and unknown genes. MetaNetX MNXR38088.
- ATP [cytosol] + H2O [cytosol] + Mn2+ [extracellular space] -> ADP [cytosol] + H+ [cytosol] + Mn2+ [cytosol] + phosphate [cytosol]. manganese transport via ABC system (EC 3.6.3.35), encoded by IK7_RS12980 and IK7_RS12970 and unknown gene and IK7_RS12975. MetaNetX MNXR19986.
- H+ [extracellular space] + Mn2+ [extracellular space] -> H+ [cytosol] + Mn2+ [cytosol]. manganese transport in via proton symport, encoded by IK7_RS19185. MetaNetX MNXR69476.
- ATP [cytosol] + H2O [cytosol] + Molybdate [extracellular space] -> ADP [cytosol] + H+ [cytosol] + Molybdate [cytosol] + phosphate [cytosol]. molybdate transport via ABC system (EC 3.6.3.29), encoded by IK7_RS23295. MetaNetX MNXR3623.
- ATP [cytosol] + H2O [cytosol] + 3-(n-Morpholino)Propanesulfonic Acid [extracellular space] -> ADP [cytosol] + H+ [cytosol] + 3-(n-Morpholino)Propanesulfonic Acid [cytosol] + phosphate [cytosol]. MOPS transport via ABC system, encoded by IK7_RS14105 and IK7_RS14110 and unknown gene. MetaNetX MNXR79918.
- Menaquinone 7 [cytosol] -> Menaquinone 7 [extracellular space]. Menaquinone 7 secretion, no gene assigned.
- ATP [cytosol] + H2O [cytosol] + methanesulfonate [extracellular space] -> ADP [cytosol] + H+ [cytosol] + methanesulfonate [cytosol] + phosphate [cytosol]. methanesulfonate transport via ABC system (periplasm), encoded by unknown gene and IK7_RS14110 and IK7_RS14105. MetaNetX MNXR3635.
- Nicotinate [extracellular space] -> Nicotinate [cytosol]. Uptake of Nicotinic Acid, encoded by 1053239.3.154.peg. MetaNetX MNXR3743.
- H+ [extracellular space] + Sodium [cytosol] <-> H+ [cytosol] + Sodium [extracellular space]. Sodium Proton Antiporter (H:Na Is 1:1), encoded by IK7_RS05210 or (IK7_RS26585 or IK7_RS04115 or IK7_RS02570) or (WP_000665489.1 or IK7_RS25875) or ((WP_000711511.1 or WP_000843987.1 or WP_000253730.1 or IK7_RS24285) and (IK7_RS25875 or WP_000665489.1)). MetaNetX MNXR101803.
- Ammonium [extracellular space] <-> Ammonium [cytosol]. Transport of Ammonium ion (EC 3.2.1.18), no gene assigned. MetaNetX MNXR82602.
- NMN [extracellular space] -> NMN [cytosol]. NMN permease, encoded by 1053239.3.4664_8.peg. MetaNetX MNXR3830.
- H+ [extracellular space] + Nitrate [extracellular space] -> H+ [cytosol] + Nitrate [cytosol]. nitrate transport in via proton symport, encoded by IK7_RS17880. MetaNetX MNXR3846.
- Nitrite [cytosol] + Nitrate [extracellular space] -> Nitrite [extracellular space] + Nitrate [cytosol]. nitrate transport in via nitrite antiport, encoded by 1053239.3.3597_9.peg.
- O2 [extracellular space] -> O2 [cytosol]. O2 transport in via diffusion, no gene assigned.
- H+ [extracellular space] + Orotate [extracellular space] -> H+ [cytosol] + Orotate [cytosol]. Orotate Transporter, no gene assigned.
- oxalate(2-) [cytosol] -> oxalate(2-) [extracellular space]. Oxalate secretion by diffusion, no gene assigned.
- ATP [cytosol] + H2O [cytosol] + Lead [cytosol] -> ADP [cytosol] + H+ [cytosol] + Lead [extracellular space] + phosphate [cytosol]. Lead (Pb+2) ABC transporter, encoded by IK7_RS24675 or IK7_RS09850. MetaNetX MNXR94339.
- Pimelate [extracellular space] <-> Pimelate [cytosol]. pimelate transport via diffusion, reversible, no gene assigned.
- ATP [cytosol] + H2O [cytosol] + phosphate [extracellular space] -> ADP [cytosol] + H+ [cytosol] + 2 phosphate [cytosol]. phosphate transport via ABC system (EC 3.6.3.27), encoded by (IK7_RS25965 or IK7_RS06830) and (IK7_RS25970 or IK7_RS06835) and IK7_RS06840 and (IK7_RS06825 or IK7_RS25960). MetaNetX MNXR4293.
- H+ [extracellular space] + phosphate [extracellular space] -> H+ [cytosol] + phosphate [cytosol]. PIt6b irreversible, encoded by IK7_RS21230.
- 3 Sodium [extracellular space] + phosphate [extracellular space] -> 3 Sodium [cytosol] + phosphate [cytosol]. PIt7ir, encoded by IK7_RS26420.
- Sodium [extracellular space] + (R)-Pantothenate [extracellular space] -> Sodium [cytosol] + (R)-Pantothenate [cytosol]. Pantothenate sodium symporter, encoded by 1053239.3.2120_1.peg. MetaNetX MNXR103054.
- H+ [cytosol] + Diphosphate [cytosol] -> H+ [extracellular space] + Diphosphate [extracellular space]. Diphosphate export via proton symport, encoded by IK7_RS21230. MetaNetX MNXR29077.
- L-proline [extracellular space] <-> L-proline [cytosol]. Transport of Proline via Pat4, encoded by IK7_RS13680. MetaNetX MNXR4457.
- H+ [extracellular space] + L-proline [extracellular space] -> H+ [cytosol] + L-proline [cytosol]. L proline transport in via proton symport, encoded by IK7_RS13680.
- Sodium [extracellular space] + L-proline [extracellular space] -> Sodium [cytosol] + L-proline [cytosol]. Na+/Proline-L Symporter, encoded by IK7_RS22280. MetaNetX MNXR103197.
- ATP [cytosol] + H2O [cytosol] + Putrescine [extracellular space] -> ADP [cytosol] + H+ [cytosol] + phosphate [cytosol] + Putrescine [cytosol]. Putrescine-ABC transport (EC 3.6.3.31), encoded by IK7_RS22075 and unknown gene and IK7_RS22080 and unknown genes and IK7_RS22070 and IK7_RS22065. MetaNetX MNXR29076.
- H+ [extracellular space] + Riboflavin [extracellular space] <-> H+ [cytosol] + Riboflavin [cytosol]. riboflavin transport in via proton symport reversible, encoded by IK7_RS21085. MetaNetX MNXR4624.
- ATP [cytosol] + H2O [cytosol] + Riboflavin [extracellular space] -> ADP [cytosol] + H+ [cytosol] + phosphate [cytosol] + Riboflavin [cytosol]. Riboflavin Transport (ATP Dependent), encoded by 1053239.3.4246.peg. MetaNetX MNXR104031.
- Phosphoenolpyruvate [cytosol] + Salicin [extracellular space] -> Pyruvate [cytosol] + Salicin 6-phosphate [cytosol]. salicin transport via PEP:Pyr PTS, encoded by unknown genes and IK7_RS07980. MetaNetX MNXR55898.
- Phosphoenolpyruvate [cytosol] + D-glucitol [extracellular space] -> Pyruvate [cytosol] + D-Sorbitol 6-phosphate [cytosol]. D sorbitol transport via PEPPyr PTS, encoded by unknown genes and IK7_RS07980. MetaNetX MNXR4785.
- H+ [extracellular space] + sulfate [extracellular space] <-> H+ [cytosol] + sulfate [cytosol]. sulfate transport in via proton symport, encoded by IK7_RS26835 or IK7_RS25665. MetaNetX MNXR4870.
- ATP [cytosol] + H2O [cytosol] + Spermidine [extracellular space] -> ADP [cytosol] + H+ [cytosol] + phosphate [cytosol] + Spermidine [cytosol]. spermidine transport via ABC system (EC 3.6.3.31), encoded by IK7_RS22075 and unknown genes and IK7_RS22080 and unknown gene and IK7_RS22070 and IK7_RS22065. MetaNetX MNXR29075.
- H+ [extracellular space] + Succinate [extracellular space] <-> H+ [cytosol] + Succinate [cytosol]. succinate transport via proton symport, no gene assigned. MetaNetX MNXR4949.
- Phosphoenolpyruvate [cytosol] + Sucrose [extracellular space] -> Pyruvate [cytosol] + Sucrose 6-phosphate [cytosol]. sucrose transport via PEP:Pyr PTS (EC 2.7.1.69), encoded by IK7_RS26290 and unknown gene and IK7_RS26290 and IK7_RS07980. MetaNetX MNXR4963.
- ATP [cytosol] + H2O [cytosol] + sulfoacetate [extracellular space] -> ADP [cytosol] + H+ [cytosol] + phosphate [cytosol] + sulfoacetate [cytosol]. sulfoacetate transport via ABC system, encoded by IK7_RS14105 and IK7_RS14110 and unknown gene. MetaNetX MNXR4964.
- ATP [cytosol] + H2O [cytosol] + Taurine [extracellular space] -> ADP [cytosol] + H+ [cytosol] + phosphate [cytosol] + Taurine [cytosol]. taurine transport via ABC system (EC 3.6.3.36), encoded by unknown gene and IK7_RS14105 and IK7_RS14110. MetaNetX MNXR4988.
- ATP [cytosol] + H2O [cytosol] + Thiamin [extracellular space] -> ADP [cytosol] + H+ [cytosol] + phosphate [cytosol] + Thiamin [cytosol]. thiamine transport via ABC system, encoded by 1053239.3.4904_24.peg or 1053239.3.4905_23.peg or 1053239.3.4906_25.peg or 1053239.3.5186_25.peg or 1053239.3.5187_25.peg or 1053239.3.5188_24.peg or 1053239.3.5189_23.peg or 1053239.3.759_25.peg. MetaNetX MNXR5051.
- H+ [extracellular space] + L-threonine [extracellular space] <-> H+ [cytosol] + L-threonine [cytosol]. L-threonine reversible transport via proton symport, no gene assigned. MetaNetX MNXR5067.
- Phosphoenolpyruvate [cytosol] + Trehalose [extracellular space] -> Pyruvate [cytosol] + alpha,alpha-Trehalose 6-phosphate [cytosol]. trehalose transport via PEP:Pyr PTS (EC 2.7.1.69), encoded by IK7_RS25555 and IK7_RS07980 and IK7_RS25555 and unknown gene. MetaNetX MNXR5126.
- H+ [extracellular space] + uracil [extracellular space] -> H+ [cytosol] + uracil [cytosol]. uracil transport in via proton symport, encoded by IK7_RS09055.
- ATP [cytosol] + H2O [cytosol] + L-valine [extracellular space] -> ADP [cytosol] + H+ [cytosol] + phosphate [cytosol] + L-valine [cytosol]. L-valine transport via ABC system, encoded by 1053239.3.3801_26.peg or 1053239.3.3802_23.peg or 1053239.3.3803_24.peg or 1053239.3.3804_25.peg or 1053239.3.3805_22.peg. MetaNetX MNXR5322.
- H+ [extracellular space] + L-valine [extracellular space] <-> H+ [cytosol] + L-valine [cytosol]. L-valine reversible transport via proton symport, encoded by IK7_RS18310 or IK7_RS16160 or IK7_RS26505 or IK7_RS25830 or IK7_RS21290 or IK7_RS19010 or IK7_RS05165. MetaNetX MNXR5323.
- Sodium [extracellular space] + L-valine [extracellular space] -> Sodium [cytosol] + L-valine [cytosol]. L-Valine Transport in via Sodium Symport, encoded by 1053239.3.1006_27.peg or 1053239.3.3243_27.peg or 1053239.3.3681_27.peg or 1053239.3.3821_27.peg or 1053239.3.4286_27.peg or 1053239.3.5147_27.peg or 1053239.3.5261_27.peg. MetaNetX MNXR105189.
- H+ [extracellular space] + Xanthine [extracellular space] -> H+ [cytosol] + Xanthine [cytosol]. xanthine transport in via proton symport, encoded by 1053239.3.177.peg or 1053239.3.4160.peg or 1053239.3.5794.peg.
- L-glutamate [extracellular space] + Sodium [extracellular space] -> L-glutamate [cytosol] + Sodium [cytosol]. Major Facilitator (Mfs) Tcdb:2.A.18.6.3, encoded by IK7_RS21560 or IK7_RS01840.
- Chloride [extracellular space] <-> Chloride [cytosol]. Major Facilitator(MFS) TCDB:2.A.1.14.6, no gene assigned. MetaNetX MNXR1218.
- H+ [extracellular space] + L-serine [extracellular space] -> H+ [cytosol] + L-serine [cytosol]. Major Facilitator (Mfs) Tcdb:2.A.18.8.1, encoded by IK7_RS25845 or (IK7_RS28155 or IK7_RS11785).
- L-serine [extracellular space] <-> L-serine [cytosol]. Major Facilitator (Mfs) Tcdb:2.A.1.44.1, encoded by 1053239.3.2333_11.peg or 1053239.3.5598_12.peg. MetaNetX MNXR104354.
- 7-Aminoclonazepam [extracellular space] <-> 7-Aminoclonazepam [cytosol]. 7-Aminoclonazepam transport, reversible, hypothetical reaction, no gene assigned.
- 7-Amino Nitrozepam [extracellular space] <-> 7-Amino Nitrozepam [cytosol]. 7-Amino Nitrozepam transport, reversible, hypothetical reaction, no gene assigned.
- Chloramphenicol [extracellular space] <-> Chloramphenicol [cytosol]. Chloramphenicol transport, reversible, hypothetical reaction, no gene assigned.
- Clonazepam [extracellular space] <-> Clonazepam [cytosol]. Clonazepam transport, reversible, hypothetical reaction, no gene assigned.
- Nitrosochloramphenicol [extracellular space] <-> Nitrosochloramphenicol [cytosol]. Nitrosochloramphenicol transport, reversible, hypothetical reaction, no gene assigned.
- Nitrazepam, Benzalin, Neozepam [extracellular space] <-> Nitrazepam, Benzalin, Neozepam [cytosol]. Nitrazepam transport, reversible, hypothetical reaction, no gene assigned.
- ATP [cytosol] + Cu2+ [extracellular space] + H2O [cytosol] -> ADP [cytosol] + Cu2+ [cytosol] + H+ [cytosol] + phosphate [cytosol]. Copper transport via ABC system (EC 3.6.3.4), encoded by IK7_RS24675 or IK7_RS09850. MetaNetX MNXR19990.
- ATP [cytosol] + Cu2+ [cytosol] + H2O [cytosol] -> ADP [cytosol] + Cu2+ [extracellular space] + H+ [cytosol] + phosphate [cytosol]. Copper export via ATPase (EC 3.6.3, 3.6.3.4), encoded by IK7_RS24675 or IK7_RS09850. MetaNetX MNXR19990.
- D-Glutamate [extracellular space] + H+ [cytosol] + D-Mannose [cytosol] <-> D-Glutamate [cytosol] + H+ [extracellular space] + D-Mannose [extracellular space]. glucose/mannose:H+ permease, encoded by IK7_RS29770.
- D-Mannose [extracellular space] + Phosphoenolpyruvate [cytosol] -> D-Mannose 6-phosphate [cytosol] + Pyruvate [cytosol]. D-mannose transport via PEP:Pyr PTS, encoded by unknown genes and IK7_RS07980 and unknown gene. MetaNetX MNXR3429.
- H+ [extracellular space] + D-Mannose [extracellular space] <-> H+ [cytosol] + D-Mannose [cytosol]. D-mannose transport in via proton symport reversible, encoded by IK7_RS29770. MetaNetX MNXR3431.
- ATP [cytosol] + H2O [cytosol] + magnesium [extracellular space] -> ADP [cytosol] + H+ [cytosol] + magnesium [cytosol] + phosphate [cytosol]. magnesium transport via ABC system (EC 3.6.3.2), no gene assigned. MetaNetX MNXR3513.
- magnesium [cytosol] <-> magnesium [extracellular space]. magnesium transport in/out via permease (no H+), encoded by (WP_000735188.1 or WP_000964943.1 or WP_000388910.1 or WP_000932387.1) or (WP_002000765.1 or IK7_RS18380 or IK7_RS13095 or IK7_RS07780). MetaNetX MNXR3516.
- ATP [cytosol] + H2O [cytosol] + D-ribose [cytosol] -> ADP [cytosol] + H+ [cytosol] + phosphate [cytosol] + D-ribose [extracellular space]. D-ribose transport out via ABC system, encoded by IK7_RS25710 and IK7_RS25720 and IK7_RS25705 and IK7_RS25715. MetaNetX MNXR69860.
- ATP [cytosol] + H2O [cytosol] + D-ribose [extracellular space] -> ADP [cytosol] + H+ [cytosol] + phosphate [cytosol] + D-ribose [cytosol]. D-ribose transport via ABC system (EC 3.6.3.17), encoded by IK7_RS25710 and IK7_RS25720 and IK7_RS25705 and IK7_RS25715. MetaNetX MNXR69860.